One subsystem of filtered-Reactions.tbl (DriesClose/Validation-PaRMMoSaHN), a genome-scale metabolic model of an organism or community that the file does not name: 7 reactions and 1 gene.

reaction | equation | compartment | EC | gene rule | PMID
pyruvate:NAD+ 2-oxidoreductase (CoA-acetylating) | Pyruvate + NAD + CoA → CO2 + NADH + Acetyl-CoA | cytosol | 1.8.1.4, 1.6.4.3 | OCPOBL_27255 | -
glycine synthase | NAD + Glycine + Tetrahydrofolate → CO2 + NH3 + NADH + 5-10-Methylenetetrahydrofolate | cytosol | 1.8.1.4, 1.6.4.3 | OCPOBL_27255 | -
Dihydrolipoamide:NAD+ oxidoreductase | NAD + Dihydrolipoamide ⇌ H+ + NADH + Lipoamide | cytosol | 1.8.1.4, 1.6.4.3 | OCPOBL_27255 | -
2-oxoadipate dehydrogenase complex | H+ + NAD + CoA + 2-Oxoadipate → CO2 + NADH + Glutaryl-CoA | cytosol | 1.8.1.4, 1.6.4.3 | OCPOBL_27255 | -
dihydrolipoylprotein:NAD+ oxidoreductase | NAD + Dihydrolipolprotein ⇌ H+ + NADH + Lipoylprotein | cytosol | 1.8.1.4, 1.6.4.3 | OCPOBL_27255 | -
2-Oxoglutarate dehydrogenase complex | NAD + 2-Oxoglutarate + CoA → CO2 + NADH + Succinyl-CoA | cytosol | 1.8.1.4, 1.6.4.3 | OCPOBL_27255 | -
enzyme N6-(dihydrolipoyl)lysine:NAD+ oxidoreductase | NAD + Dihydrolipoamide-E ⇌ H+ + NADH + Enzyme N6-(lipoyl)lysine | cytosol | 1.8.1.4, 1.6.4.3 | OCPOBL_27255 | -

Subsystem: glycine cleavage